# De Novo Triacylglycerol Biosynthesis TG(20:4(5Z,8Z,11Z,14Z)/18:2(9Z,12Z)/22:6(4Z,7Z,10Z,13Z,16Z,19Z)) (PW152701)

Organism: Bos taurus
Category: Metabolic
Propagated by homology from PW017018

## Description
A triglyceride (TG, triacylglycerol, TAG, or triacylglyceride) is an ester derived from glycerol and three fatty acids. Triglycerides are the main constituents of body fat in humans and other animals, as well as vegetable fat. They are also present in the blood to enable the bidirectional transference of adipose fat and blood glucose from the liver, and are a major component of human skin oils. (Wikipedia) De novo biosynthesis of triglycerides is also known as the phosphatidic acid pathway, and it is mainly associated with the liver and adipose tissue. All membrane-localized enzymes are coloured dark green in the image. First, dihydroxyacetone phosphate (or glycerone phosphate) from glycolysis is used by the cytosolic enzyme glycerol-3-phosphate dehydrogenase [NAD(+)] to synthesize sn-glycerol 3-phosphate. Second, the mitochondrial outer membrane enzyme glycerol-3-phosphate acyltransferase esterifies an acyl-group to the sn-1 position of sn-glycerol 3-phosphate to form 1-acyl-sn-glycerol 3-phosphate (lysophosphatidic acid or LPA). The next three steps are localized to the endoplasmic reticulum membrane. The enzyme 1-acyl-sn-glycerol-3-phosphate acyltransferase converts LPA into phosphatidic acid (1,2-diacyl-sn-glycerol 3-phosphate) by esterifying an acyl-group to the sn-2 position of the glycerol backbone. Next, magnesium-dependent phosphatidate phosphatase catalyzes the conversion of phosphatidic acid into diacylglycerol. Last, the enzyme diacylglycerol O-acyltransferase synthesizes triacylglycerol from diacylglycerol and a fatty acyl-CoA.

## Proteins
Glycerol-3-phosphate dehydrogenase [NAD(+)], cytoplasmic (GPD1, Q5EA88)

## Metabolites
Arachidonyl-CoA; Coenzyme A; DG(20:4(5Z,8Z,11Z,14Z)/18:2(9Z,12Z)/0:0); Dihydroxyacetone phosphate; Docosahexaenoyl-CoA; Glycerol 3-phosphate; Hydrogen Ion; Linoleoyl-CoA; LysoPA(20:4(5Z,8Z,11Z,14Z)/0:0); NAD; NADH; PA(20:4(5Z,8Z,11Z,14Z)/18:2(9Z,12Z)); Phosphate; TG(20:4(5Z,8Z,11Z,14Z)/18:2(9Z,12Z)/22:6(4Z,7Z,10Z,13Z,16Z,19Z))[iso6]; Water

## Reactions among these elements
1. Dihydroxyacetone phosphate + NADH => Glycerol 3-phosphate + NAD; catalysed by Glycerol-3-phosphate dehydrogenase [NAD(+)], cytoplasmic (GPD1)
2. Arachidonyl-CoA + Glycerol 3-phosphate => Coenzyme A + LysoPA(20:4(5Z,8Z,11Z,14Z)/0:0); catalysed by Glycerol-3-phosphate acyltransferase (GNPAT)
3. LysoPA(20:4(5Z,8Z,11Z,14Z)/0:0) + Linoleoyl-CoA => Coenzyme A + PA(20:4(5Z,8Z,11Z,14Z)/18:2(9Z,12Z)); catalysed by 1-Acyl-sn-glycerol-3-phosphate acyltransferase
4. PA(20:4(5Z,8Z,11Z,14Z)/18:2(9Z,12Z)) + Water => DG(20:4(5Z,8Z,11Z,14Z)/18:2(9Z,12Z)/0:0) + Phosphate; catalysed by Phosphatidate phosphatase
5. DG(20:4(5Z,8Z,11Z,14Z)/18:2(9Z,12Z)/0:0) + Docosahexaenoyl-CoA => TG(20:4(5Z,8Z,11Z,14Z)/18:2(9Z,12Z)/22:6(4Z,7Z,10Z,13Z,16Z,19Z))[iso6] + Coenzyme A; catalysed by Diacylglycerol O-acyltransferase